One subsystem of AGORA2 Clostridium clostridioforme 2 1 49FAA, a genome-scale metabolic model of Clostridium clostridioforme 2 1 49FAA, version 2.01: 7 reactions and 21 genes.

1. UDP-apiose:apigenin 7-O-beta-D-glucoside 2-O-beta-D-apiofuranosyltransferase
   Apigenin 7-O-beta-D-glucoside + UDP-apiose ⇌ Apigenin 7-O-[beta-D-apiosyl-(1->2)-beta-D-glucoside] + H+ + UDP  (cytosol)
   Genes: HMPREF9467_RS15300

2. ATP:L-arabinose 1-phosphotransferase
   L-arabinose + ATP ⇌ ADP + beta-L-Arabinose 1-phosphate  (cytosol)
   Genes: HMPREF9467_RS13690 or WP_002594454.1 or HMPREF9467_RS17130

3. a-galactosidase (stachyose), EC 3.2.1.22
   H2O + Stachyose ⇌ D-Galactose + Raffinose  (cytosol)
   Genes: HMPREF9467_RS18690 or HMPREF9467_RS07010 or HMPREF9467_RS24695 or WP_002593489.1 or HMPREF9467_RS22270 or WP_003526356.1 or HMPREF9467_RS01280 or WP_002584487.1

4. Raffinose galactohydrolase, EC 3.2.1.22
   H2O + Raffinose → D-Galactose + Sucrose  (cytosol)
   Genes: WP_002584487.1 or HMPREF9467_RS01280 or WP_003526356.1 or HMPREF9467_RS22270 or WP_002593489.1 or HMPREF9467_RS24695 or HMPREF9467_RS07010 or HMPREF9467_RS18690

5. sucrose hydrolyzing enzyme, EC 3.2.1.26
   H2O + Sucrose → D-Fructose + D-glucose  (cytosol)
   Genes: (HMPREF9467_RS22265 or HMPREF9467_RS22260 or WP_002584489.1) or (HMPREF9467_RS22245 or HMPREF9467_RS22255 or HMPREF9467_RS22250)

6. raffinose hydrolyzing enzyme, EC 3.2.1.26
   H2O + Raffinose → D-Fructose + Melibiose  (cytosol)
   Genes: HMPREF9467_RS10395 or HMPREF9467_RS16040 or HMPREF9467_RS10035

7. a-galactosidase (melibiose), EC 3.2.1.22
   H2O + Melibiose → D-Galactose + D-glucose  (cytosol)
   Genes: HMPREF9467_RS01280 or WP_003526356.1 or HMPREF9467_RS22270 or WP_002584487.1 or WP_002593489.1 or HMPREF9467_RS24695 or HMPREF9467_RS18690 or HMPREF9467_RS07010

Genes: HMPREF9467_RS15300, HMPREF9467_RS13690, WP_002594454.1, HMPREF9467_RS17130, HMPREF9467_RS01280, WP_003526356.1, HMPREF9467_RS22270, WP_002584487.1, WP_002593489.1, HMPREF9467_RS24695, HMPREF9467_RS18690, HMPREF9467_RS07010, HMPREF9467_RS10395, HMPREF9467_RS16040, HMPREF9467_RS10035, HMPREF9467_RS22265, HMPREF9467_RS22260, WP_002584489.1, HMPREF9467_RS22245, HMPREF9467_RS22255, HMPREF9467_RS22250

Subsystem: Plant polysaccharide degradation